BiGGr 316407_41, a genome-scale metabolic model of Escherichia coli str. K-12 substr. W3110 (genome 316407.41): subsystems with one or two reactions
The model file names no subsystems; reactions are grouped by the subsystem or pathway that their identifiers have in BiGG, VMH, KEGG or MetaCyc, so a group may be only a fragment of its pathway.

Inorganic polyphosphates metabolism
1. inorganic diphosphatase
   H2O + diphosphate(3-) -> hydron + 2 phosphate  (cytosol)
   Genes: IHCJIIMH_02674 or IHCJIIMH_02437 or IHCJIIMH_04156

Vitamins & Cofactor Biosynthesis
1. malate dehydrogenase, EC 1.1.1.299, 1.1.1.37
   (S)-malate(2-) + NAD(1-) <-> hydron + NADH(2-) + oxaloacetate(2-)  (cytosol)
   Genes: IHCJIIMH_03138

Nicotinate and nicotinamide metabolism
1. NAD diphosphatase, EC 3.6.1.22, 3.6.1.9
   H2O + NAD(1-) -> adenosine 5'-monophosphate(2-) + 2 hydron + NMN(-)  (cytosol)
   Genes: IHCJIIMH_03191 or IHCJIIMH_02344

Cell Wall/Membrane/Envelope Metabolism
1. UDP-N-acetylglucosamine 1-carboxyvinyltransferase
   phosphonatoenolpyruvate + UDP-N-acetyl-alpha-D-glucosamine(2-) -> phosphate + UDP-N-acetyl-3-O-(1-carboxylatovinyl)-alpha-D-glucosamine(3-)  (cytosol)
   Genes: IHCJIIMH_03090

Folate biosynthesis
1. 6-hydroxymethyl-dihydropterin pyrophosphokinase
   2-amino-6-(hydroxymethyl)-7,8-dihydropteridin-4-ol + ATP(4-) -> (2-amino-4-hydroxy-7,8-dihydropteridin-6-yl)methyl diphosphate(3-) + adenosine 5'-monophosphate(2-) + hydron  (cytosol)
   Genes: IHCJIIMH_00136

Nucleotides and nucleic acids
1. uricase, EC 1.7.3.3
   2 H2O + dioxygen + 7H-purine-2,6,8-triol -> 1-(5-hydroxy-2-oxo-2,3-dihydroimidazol-4-yl)urea + CO2 + hydrogen peroxide  (cytosol)

Carbohydrate Metabolism
1. Phosphofructokinase
   ATP(4-) + D-tagatopyranose 1-phosphate(2-) -> ADP(3-) + hydron + D-tagatofuranose 1,6-bisphosphate(4-)  (cytosol)
   Genes: IHCJIIMH_03273

Pyrimidine metabolism
1. aspartate carbamoyltransferase, EC 2.1.3.2
   L-aspartate(1-) + carbamoyl phosphate(2-) -> N-carbamoyl-L-aspartate(2-) + hydron + phosphate  (cytosol)
   Genes: (IHCJIIMH_04173 and IHCJIIMH_04174) or IHCJIIMH_04174

Amino Acid Metabolism
1. threonine synthase
   H2O + O-phosphonato-L-homoserine(2-) -> phosphate + L-threonine zwitterion  (cytosol)
   Genes: IHCJIIMH_00003
2. histidinol-phosphatase
   H2O + L-histidinol phosphate(1-) -> L-histidinol(1+) + phosphate  (cytosol)
   Genes: IHCJIIMH_01945

Galactose metabolism
1. a-galactosidase (melibiose), EC 3.2.1.20, 3.2.1.22
   H2O + melibiose -> alpha-D-galactose + D-glucopyranose  (cytosol)
   Genes: IHCJIIMH_04043

Amino acids and related molecules
1. phosphoribosyl-AMP cyclohydrolase, EC 3.5.4.19
   H2O + 1-(5-phosphonato-beta-D-ribosyl)-5'-AMP(4-) -> 1-(5-phospho-beta-D-ribosyl)-5-[(5-phospho-beta-D-ribosylamino)methylideneamino]imidazole-4-carboxamide(4-)  (cytosol)
   Genes: IHCJIIMH_01949

ROS Detoxification
1. catalase, EC 1.11.1.21, 1.11.1.6
   2 hydrogen peroxide -> 2 H2O + dioxygen  (cytosol)
   Genes: IHCJIIMH_01660 or IHCJIIMH_03244

Carbohydrates and related molecules
1. gluconokinase, EC 2.7.1.12
   ATP(4-) + D-gluconate -> 6-phosphonatooxy-D-gluconate + ADP(3-) + hydron  (cytosol)
   Genes: IHCJIIMH_03767 or IHCJIIMH_04194
2. tartronate semialdehyde reductase, EC 1.1.1, 1.1.1.60
   2-hydroxy-3-oxopropanoate + hydron + NADH(2-) <-> D-glycerate + NAD(1-)  (cytosol)
   Genes: IHCJIIMH_00415 or IHCJIIMH_03026

Alternate Carbon
1. Trans-aconitate methyltransferase, EC 2.1.1.144
   trans-aconitate(3-) + (S)-S-adenosyl-L-methionine -> (2E)-3-(methoxycarbonyl)pent-2-enedioate(2-) + S-adenosyl-L-homocysteine zwitterion  (cytosol)
   Genes: IHCJIIMH_01441
2. aconitate isomerase (spontaneous), EC 5.3.3.7
   trans-aconitate(3-) <-> cis-aconitate(3-)  (cytosol)
   Genes: none (spontaneous)

Biomass and maintenance functions
1. ATP maintenance requirement, EC 3.6.1.15, 3.6.1.3, 3.6.1.5
   ATP(4-) + H2O -> ADP(3-) + hydron + phosphate  (cytosol)

Benzoate degradation
1. 3-oxoadipyl-CoA thiolase, EC 2.3.1.16, 2.3.1.174
   coenzyme A(4-) + 3-oxoadipyl-CoA(5-) -> acetyl-CoA(4-) + succinyl-CoA(5-)  (cytosol)
   Genes: IHCJIIMH_01319

Glutathione metabolism
1. glutathione peridoxase, EC 1.11.1.9
   2 glutathionate(1-) + hydrogen peroxide -> glutathione disulfide(2-) + 2 H2O  (cytosol)
   Genes: IHCJIIMH_01638

Vitamin B6 metabolism
1. Pyridoxine:NADP+4-oxidoreductase, EC 1.1.1.65
   NADP(3-) + pyridoxine -> hydron + NADPH(4-) + pyridoxal  (cytosol)
   Genes: IHCJIIMH_01328

Glycine, serine and threonine metabolism
1. betaine-aldehyde dehydrogenase, EC 1.2.1.8
   betaine aldehyde + H2O + NAD(1-) -> glycine betaine + 2 hydron + NADH(2-)  (cytosol)
   Genes: GAP

Alternate Carbon and Nitrogen source, Amines and Polyamines Metabolism
1. betaine-aldehyde dehydrogenase, EC 1.2.1.8
   betaine aldehyde + H2O + NADP(3-) -> glycine betaine + 2 hydron + NADPH(4-)  (cytosol)
   Genes: GAP

Other Amino Acid Metabolism
1. choline dehydrogenase, EC 1.1.1, 1.1.1.1
   choline + NAD(1-) -> betaine aldehyde + hydron + NADH(2-)  (cytosol)
   Genes: GAP